Anthocyanin biosynthesis in Lactobacillus crispatus
Subsystem of Lactobacillus crispatus FB049-03 (Tjmoutinho/Lactobacillus), a genome-scale metabolic model of Lactobacillus crispatus. It holds 6 reactions and 1 gene.
The model file names no subsystems; reactions are grouped by the subsystem or pathway that their identifiers have in BiGG, VMH, KEGG or MetaCyc, so a group may be only a fragment of its pathway.

1. hydroxycinnamoyl-CoA:anthocyanidin 3,5-diglucoside 5-O-glucoside-6'''-O-hydroxycinnamoyltransferase, EC 2.3.1.153
   4-Coumaroyl-CoA + Pelargonin ⇌ CoA + Pelargonidin 3-O-beta-D-glucoside 5-O-(6-coumaroyl-beta-D-glucoside)  (cytosol)
   Genes: 883094_._3_._peg_._1998

2. hydroxycinnamoyl-CoA:anthocyanidin 3,5-diglucoside 5-O-glucoside-6'''-O-hydroxycinnamoyltransferase, EC 2.3.1.153
   Caffeoyl-CoA + Cyanin ⇌ CoA + Cyanidin 3-glucoside 5-caffeoylglucoside  (cytosol)
   Genes: 883094_._3_._peg_._1998

3. hydroxycinnamoyl-CoA:anthocyanidin 3,5-diglucoside 5-O-glucoside-6'''-O-hydroxycinnamoyltransferase, EC 2.3.1.153
   Caffeoyl-CoA + Delphin ⇌ CoA + Delphinidin 3-glucoside 5-caffoyl-glucoside  (cytosol)
   Genes: 883094_._3_._peg_._1998

4. hydroxycinnamoyl-CoA:anthocyanidin 3,5-diglucoside 5-O-glucoside-6'''-O-hydroxycinnamoyltransferase, EC 2.3.1.153
   4-Coumaroyl-CoA + Delphin ⇌ CoA + Delphinidin 3-O-beta-D-glucoside 5-O-(6-coumaroyl-beta-D-glucoside)  (cytosol)
   Genes: 883094_._3_._peg_._1998

5. hydroxycinnamoyl-CoA:anthocyanidin 3,5-diglucoside 5-O-glucoside-6'''-O-hydroxycinnamoyltransferase, EC 2.3.1.153
   Caffeoyl-CoA + Pelargonin ⇌ CoA + Pelargonidin 3-glucoside 5-caffeoylglucoside  (cytosol)
   Genes: 883094_._3_._peg_._1998

6. hydroxycinnamoyl-CoA:anthocyanidin 3,5-diglucoside 5-O-glucoside-6'''-O-hydroxycinnamoyltransferase, EC 2.3.1.153
   4-Coumaroyl-CoA + Cyanin ⇌ CoA + Cyanidin 3-O-beta-D-glucoside 5-O-(6-coumaroyl-beta-D-glucoside)  (cytosol)
   Genes: 883094_._3_._peg_._1998